pyruvate fermentation to isobutanol (engineered) in an organism or community that the file does not name
Subsystem of 180_genome (pavan-kumar-s/community_modelling), a genome-scale metabolic model of an organism or community that the file does not name. It holds 35 reactions and 12 genes.

reaction | equation | compartment | EC | gene rule | PMID
rxn00543_c0: Ethanol:NAD+ oxidoreductase | NAD + Ethanol ⇌ H+ + NADH + Acetaldehyde | cytosol | 1.1.1.1 | NODE_1_1233356_1230774 | -
rxn00763_c0: Glycerol:NAD+ oxidoreductase | NAD + Glycerol ⇌ H+ + NADH + D-Glyceraldehyde | cytosol | 1.1.1.1 | NODE_1_1233356_1230774 or NODE_1_853957_853154 | -
rxn01530_c0: Retinol:NAD+ oxidoreductase | NAD + Retinol ⇌ H+ + NADH + Retinal | cytosol | 1.1.1.1 | NODE_1_1233356_1230774 or NODE_1_83723_84520 | -
rxn01710_c0: Propane-1,3-diol:NAD+ 1-oxidoreductase | H+ + NADH + Propanal ⇌ NAD + Optal | cytosol | 1.1.1.1 | NODE_1_1233356_1230774 or NODE_1_1749470_1748298 | -
rxn01902_c0: Phenylethylalcohol:NAD+ oxidoreductase | NAD + 2-phenylethanol ⇌ H+ + NADH + alpha-Tolualdehyde | cytosol | 1.1.1.1 | NODE_1_1233356_1230774 | -
rxn02996_c0: 4-Hydroxyphenylethanol:NAD+ oxidoreductase | NAD + Tyrosol ⇌ H+ + NADH + 4-Hydroxyphenylacetaldehyde | cytosol | 1.1.1.1 | NODE_1_1233356_1230774 | -
rxn03282_c0: rxn03282 | NAD + 5beta-Cholestane-3alpha,7alpha,26-triol ⇌ H+ + NADH + 3alpha,7alpha-Dihydroxy-5beta-cholestan-26-al | cytosol | 1.1.1.1 | NODE_1_1233356_1230774 | -
rxn03333_c0: 3,4-Dihydroxyphenylethyleneglycol:NAD+ oxidoreductase | NAD + 3,4-Dihydroxyphenylethyleneglycol ⇌ H+ + NADH + 3,4-Dihydroxymandelaldehyde | cytosol | 1.1.1.1 | NODE_1_1233356_1230774 | -
rxn03955_c0: 3-Methylbutanol:NAD(P) oxidoreductase | NAD + Isoamyl alcohol ⇌ H+ + NADH + 3-Methylbutanal | cytosol | 1.1.1.1 | NODE_1_1233356_1230774 | -
rxn04726_c0: 1-hydroxymethylnaphthalene:NAD+ oxidoreductase | NAD + 1-Naphthalenemethanol ⇌ H+ + NADH + 1-Naphthaldehyde | cytosol | 1.1.1.1 | NODE_1_1233356_1230774 | -
rxn04736_c0: (2-naphthyl)methanol:NAD+ oxidoreductase | NAD + (2-Naphthyl)methanol ⇌ H+ + NADH + 2-Naphthaldehyde | cytosol | 1.1.1.1 | NODE_1_1233356_1230774 | -
rxn04908_c0: Trichloroethanol:NAD+ oxidoreductase | H+ + NADH + Chloral hydrate → H2O + NAD + Trichloroethanol | cytosol | 1.1.1.1 | NODE_1_1233356_1230774 | -
rxn11809_c0: alcophosphamide:NAD+ oxidoreductase | H+ + NADH + Aldophosphamide ⇌ NAD + Alcophosphamide | cytosol | 1.1.1.1 | NODE_1_1233356_1230774 | -
rxn11834_c0: 2-phenyl-1,3-propanediol monocarbamate:NAD+ oxidoreductase | NAD + 2-Phenyl-1,3-propanediol monocarbamate ⇌ H+ + NADH + 3-Carbamoyl-2-phenylpropionaldehyde | cytosol | 1.1.1.1 | NODE_1_1233356_1230774 | -
rxn11838_c0: 4-hydroxy-5-phenyltetrahydro-1,3-oxazin-2-one:NAD+ oxidoreductase | NAD + 4-Hydroxy-5-phenyltetrahydro-1,3-oxazin-2-one ⇌ H+ + NADH + 5-Phenyl-1,3-oxazinane-2,4-dione | cytosol | 1.1.1.1 | NODE_1_1233356_1230774 | -
rxn14054_c0: trans-3-Chloro-2-propene-1-ol:NAD+ oxidoreductase | NAD + trans-3-Chloro-2-propene-1-ol ⇌ H+ + NADH + 3-Chloroallyl aldehyde | cytosol | 1.1.1.1 | NODE_1_1233356_1230774 | -
rxn14089_c0: cis-3-Chloro-2-propene-1-ol:NAD+ oxidoreductase | NAD + cis-3-Chloro-2-propene-1-ol ⇌ H+ + NADH + cis-3-Chloroallyl aldehyde | cytosol | 1.1.1.1 | NODE_1_1233356_1230774 | -
rxn15466_c0: (R)-2,3-Dihydroxy-3-methylbutanoate:NADP+ oxidoreductase (isomerizing) | NADP + (2R)-2,3-dihydroxy-3-methylbutanoate ⇌ H+ + NADPH + (2S)-2-hydroxy-2-methyl-3-oxobutanoate | cytosol | 1.1.1.86, 1.1.1.89 | NODE_1_1062532_1061540 | -
rxn15491_c0: (S)-2-Acetolactate pyruvate-lyase (carboxylating) | TPP + (2S)-2-hydroxy-2-methyl-3-oxobutanoate ⇌ Pyruvate + 2-Hydroxyethyl-ThPP | cytosol | 2.2.1.6, 4.1.3.18 | NODE_1_1509617_1507902 or NODE_1_549108_547549 | -
rxn00003_c0: pyruvate:pyruvate acetaldehydetransferase (decarboxylating) | H+ + 2 Pyruvate → CO2 + ALCTT | cytosol | 2.2.1.6, 4.1.3.18 | NODE_1_1509617_1507902 or NODE_1_549108_547549 | -
rxn02185_c0: 2-Acetolactate pyruvate-lyase (carboxylating) | ALCTT + TPP ⇌ Pyruvate + 2-Hydroxyethyl-ThPP | cytosol | 2.2.1.6, 4.1.3.18 | NODE_1_1509617_1507902 or NODE_1_549108_547549 | -
rxn00011_c0: pyruvate:thiamin diphosphate acetaldehydetransferase (decarboxylating) | H+ + Pyruvate + TPP → CO2 + 2-Hydroxyethyl-ThPP | cytosol | 2.2.1.6, 4.1.3.18 | (NODE_1_1509617_1507902 or NODE_1_549108_547549 or NODE_2_61797_60853) and NODE_2_60617_59652 | -
rxn03194_c0: (S)-2-Aceto-2-hydroxybutanoate pyruvate-lyase (carboxylating) | 2-Hydroxyethyl-ThPP + 2-Oxobutyrate ⇌ TPP + 2-Aceto-2-hydroxybutanoate | cytosol | 2.2.1.6, 4.1.3.18 | NODE_1_1509617_1507902 or NODE_1_549108_547549 | -
rxn03436_c0: (S)-2-Aceto-2-hydroxybutanoate:NADP+ oxidoreductase (isomerizing) | 2-Aceto-2-hydroxybutanoate ⇌ (R)-3-Hydroxy-3-methyl-2-oxopentanoate | cytosol | 1.1.1.86, 1.1.1.89 | NODE_1_1062532_1061540 | -
rxn03435_c0: (R)-2,3-Dihydroxy-3-methylpentanoate:NADP+ oxidoreductase (isomerizing) | NADP + 2,3-Dihydroxy-3-methylvalerate ⇌ H+ + NADPH + (R)-3-Hydroxy-3-methyl-2-oxopentanoate | cytosol | 1.1.1.86, 1.1.1.89 | NODE_1_1062532_1061540 | -
rxn08764_c0: ketol-acid reductoisomerase (2-Acetolactate) | H+ + NADPH + 2-Aceto-2-hydroxybutanoate ⇌ NADP + 2,3-Dihydroxy-3-methylvalerate | cytosol | 1.1.1.86, 1.1.1.89 | NODE_1_1062532_1061540 | -
rxn03437_c0: (R)-2,3-Dihydroxy-3-methylpentanoate hydro-lyase | 2,3-Dihydroxy-3-methylvalerate → H2O + 3MOP | cytosol | 4.2.1.9 | NODE_1_2175182_2173518 or NODE_1_2269763_2271433 or NODE_1_2232440_2234140 | -
rxn09889_c0: dihydroxy-acid dehydratase (2,3-dihydroxy-3-methylpentanoate) | 2,3-Dihydroxy-3-methylvalerate → H2O + (R)-2-Oxo-3-methylpentanoate | cytosol | 4.2.1.9 | NODE_1_2175182_2173518 or NODE_1_2269763_2271433 or NODE_1_2232440_2234140 | -
rxn08043_c0: pyruvate:2-oxobutanoate acetaldehydetransferase (decarboxylating) | H+ + Pyruvate + 2-Oxobutyrate → CO2 + 2-Aceto-2-hydroxybutanoate | cytosol | 2.2.1.6, 4.1.3.18 | NODE_1_1509617_1507902 or NODE_1_549108_547549 | -
rxn15021_c0: pyruvate:pyruvate acetaldehydetransferase (decarboxylating) | H+ + 2 Pyruvate → CO2 + (2S)-2-hydroxy-2-methyl-3-oxobutanoate | cytosol | 2.2.1.6, 4.1.3.18 | NODE_1_1509617_1507902 or NODE_1_549108_547549 | -
rxn15511_c0: (S)-2-Acetolactate methylmutase | (2S)-2-hydroxy-2-methyl-3-oxobutanoate ⇌ 2-Oxo-3-hydroxyisovalerate | cytosol | 1.1.1.86, 1.1.1.89 | NODE_1_1062532_1061540 | -
rxn03068_c0: (R)-2,3-Dihydroxy-3-methylbutanoate:NADP+ oxidoreductase (isomerizing) | NADP + 2,3-Dihydroxy-isovalerate ⇌ H+ + NADPH + 2-Oxo-3-hydroxyisovalerate | cytosol | 1.1.1.86, 1.1.1.89 | NODE_1_1062532_1061540 | -
rxn02186_c0: 2,3-Dihydroxy-3-methylbutanoate:NADP+ oxidoreductase (isomerizing) | H+ + ALCTT + NADPH → NADP + 2,3-Dihydroxy-isovalerate | cytosol | 1.1.1.86, 1.1.1.89 | NODE_1_1062532_1061540 | -
rxn00898_c0: 2,3-Dihydroxy-3-methylbutanoate hydro-lyase | 2,3-Dihydroxy-isovalerate → H2O + 3-Methyl-2-oxobutanoate | cytosol | 4.2.1.9 | NODE_1_2175182_2173518 or NODE_1_2269763_2271433 or NODE_1_2232440_2234140 | -
rxn15467_c0: (R)-2,3-Dihydroxy-3-methylbutanoate hydro-lyase | (2R)-2,3-dihydroxy-3-methylbutanoate → H2O + 3-Methyl-2-oxobutanoate | cytosol | 4.2.1.9 | NODE_1_2175182_2173518 or NODE_1_2269763_2271433 or NODE_1_2232440_2234140 | -

Genes: NODE_1_1509617_1507902, NODE_1_549108_547549, NODE_2_61797_60853, NODE_2_60617_59652, NODE_1_1233356_1230774, NODE_1_853957_853154, NODE_1_2175182_2173518, NODE_1_2269763_2271433, NODE_1_2232440_2234140, NODE_1_83723_84520, NODE_1_1749470_1748298, NODE_1_1062532_1061540